One subsystem of bsubtilis (hollowjellyfish0405/GEM-Analysis-gapseq-AlphaGEM-Zebrafish), a genome-scale metabolic model of an organism or community that the file does not name: 6 reactions and 2 genes.

reaction | equation | compartment | EC | gene rule | PMID
fumarate reductase | Fumarate + Menaquinol 8 -> Succinate + Menaquinone 8 | cytosol | 1.3.5.1 | - | -
fumarate reductase complex (i.e. FRD, involved in anaerobic respiration, repressed in aerobic respiration) | Succinate + Ubiquinone-8 -> Fumarate + Ubiquinol-8 | cytosol | 1.3.5.1 | sp_P08065_P08065 or sp_P08066_P08066 | -
fumarate reductase | Fumarate + 2-Demethylmenaquinol 8 -> Succinate + 2-Demethylmenaquinone 8 | cytosol | 1.3.5.1 | - | -
Succinic dehydrogenase | Succinate + Ubiquinone-6 -> Fumarate + Ubiquinol-6 | cytosol | 1.3.5.1 | sp_P08065_P08065 or sp_P08066_P08066 | -
succinate dehydrogenase (menaquinol 7:0 proton) | Fumarate [cytosol] + mql7 [extracellular space] <-> Succinate [cytosol] + Menaquinone 7 [extracellular space] | several | 1.3.5.1 | - | -
succinate dehydrogenase (methylmenaquinol 7: 0proton) | Fumarate [cytosol] + methymenaquinol 7 [extracellular space] -> Succinate [cytosol] + methylmenaquinone 7 [extracellular space] | several | 1.3.5.1 | - | -

Genes: sp_P08065_P08065, sp_P08066_P08066

Subsystem: hydrogen to fumarate electron transfer